Fructose and mannose metabolism in Escherichia coli P0298942 10
Subsystem of AGORA2 Escherichia coli P0298942 10, a genome-scale metabolic model of Escherichia coli P0298942 10, version 2.01. It holds 18 reactions and 16 genes.

1. D-Fructose 1-Phosphate D-Glyceraldehyde-3-Phosphate-Lyase, EC 4.1.2.13
   D-Fructose 1-phosphate ⇌ Dihydroxyacetone phosphate + D-Glyceraldehyde  (cytosol)
   Genes: ECP029894210_RS17420

2. L-fuculose 1-phosphate aldolase, EC 4.1.2.17
   L-Fuculose 1-phosphate ⇌ Dihydroxyacetone phosphate + (S)-lactaldehyde  (cytosol)
   Genes: ECP029894210_RS16775

3. Rhamnulose-1-phosphate aldolase, EC 4.1.2.19
   L-Rhamnulose 1-phosphate ⇌ Dihydroxyacetone phosphate + (S)-lactaldehyde  (cytosol)
   Genes: ECP029894210_RS23240

4. L-fucose isomerase, EC 5.3.1.25
   L-fucose ⇌ L-fuculose  (cytosol)
   Genes: ECP029894210_RS16805

5. L-fuculokinase, EC 2.7.1.51
   ATP + L-fuculose → ADP + L-Fuculose 1-phosphate + proton  (cytosol)
   Genes: ECP029894210_RS16810

6. Hexokinase (D-Mannose:ATP), EC 2.7.1.1, 2.7.1.7
   ATP + D-Mannose → ADP + proton + D-Mannose 6-phosphate  (cytosol)

7. Mannose-6-Phosphate Isomerase, EC 5.3.1.8
   D-Mannose 6-phosphate ⇌ D-Fructose 6-phosphate  (cytosol)
   Genes: ECP029894210_RS10595 or ECP029894210_RS13000

8. mannitol-1-phosphate 5-dehydrogenase, EC 1.1.1.17
   D-Mannitol 1-phosphate + Nicotinamide adenine dinucleotide ⇌ D-Fructose 6-phosphate + proton + Nicotinamide adenine dinucleotide - reduced  (cytosol)
   Genes: ECP029894210_RS21575

9. sorbitol-6-phosphate dehydrogenase, EC 1.1.1.140
   Nicotinamide adenine dinucleotide + D-Sorbitol 6-phosphate ⇌ D-Fructose 6-phosphate + proton + Nicotinamide adenine dinucleotide - reduced  (cytosol)
   Genes: ECP029894210_RS16285

10. Phosphomannomutase, EC 5.4.2.8
   D-Mannose 1-phosphate ⇌ D-Mannose 6-phosphate  (cytosol)
   Genes: ECP029894210_RS12995

11. Mannose-1-Phosphate Guanylyltransferase (GDP), EC 2.7.7.22
   GDP + proton + D-Mannose 1-phosphate → GDP-alpha-D-mannose(2-) + hydrogenphosphate  (cytosol)
   Genes: ECP029894210_RS13000

12. GDP-D-Mannose Dehydratase, EC 4.2.1.47
   GDP-alpha-D-mannose(2-) → GDP-4-dehydro-6-deoxy-alpha-D-mannose(2-) + Water  (cytosol)
   Genes: ECP029894210_RS13020

13. GDP-L-Fucose Synthase, EC 1.1.1.271
   GDP-4-dehydro-6-deoxy-alpha-D-mannose(2-) + proton + Nicotinamide adenine dinucleotide phosphate - reduced → GDP-L-fucose(2-) + Nicotinamide adenine dinucleotide phosphate  (cytosol)
   Genes: ECP029894210_RS13015

14. Alpha-galactosidase (EC 3.2.1.22)
   Water + mannotriose (beta-1,4) ⇌ D-Galactose + Melibiose  (cytosol)
   Genes: ECP029894210_RS24365

15. L-rhamnose isomerase, EC 5.3.1.14
   L-Rhamnose ⇌ L-Rhamnulose  (cytosol)
   Genes: ECP029894210_RS23245

16. rhamnulokinase, EC 2.7.1.5
   ATP + L-Rhamnulose → ADP + proton + L-Rhamnulose 1-phosphate  (cytosol)
   Genes: ECP029894210_RS23250

17. xylose isomerase, EC 5.3.1.5
   D-glucose ⇌ D-Fructose  (cytosol)
   Genes: ECP029894210_RS21360

18. Hexokinase (D-Fructose:ATP), EC 2.7.1.1, 2.7.1.4
   ATP + D-Fructose → ADP + D-Fructose 6-phosphate + proton  (cytosol)